One subsystem of 1496.17319.PATRIC.KEGGprot.bhi (csbl/cdifficile_diet_interactions), a genome-scale metabolic model of an organism or community that the file does not name: 14 reactions and 43 genes.
The model file names no subsystems; reactions are grouped by the subsystem or pathway that their identifiers have in BiGG, VMH, KEGG or MetaCyc, so a group may be only a fragment of its pathway.
Identifiers like str:Sterm_3458 are KEGG genes, often of other species, which seem to stand in for this genome's matching genes.

1. Protein-N(pai)-phosphohistidine:sugar N(pai)-phosphotransferase, EC 2.7.1.69
   beta-Lactose + Protein N-pros-phosphohistidine ⇌ Lactose-6-phosphate + Protein histidine  (cytosol)
   Genes: str:Sterm_3458 or schr:DWB92_03165 or sgo:SGO_1513 or roc:HF520_11835 or sscu:CEP64_06360 or str:Sterm_3457 or lalw:BTM29_10595 or sagq:EP23_06705 or sll:SLITO_v1c06890 or ssch:LH95_06740 or cac:CA_C2965 or scv:A4G25_04595 or sri:SELR_04240 or cbv:U729_2187 or erm:EYR00_14535 or csb:CLSA_c41100 or cia:BEN51_10670

2. Protein-N(pai)-phosphohistidine:sugar N(pai)-phosphotransferase, EC 2.7.1.69
   Dulcose + Protein N-pros-phosphohistidine ⇌ Galactitol 1-phosphate + Protein histidine  (cytosol)
   Genes: cdc:CD196_2136 or toc:Toce_1446 or cdc:CD196_2168 or cdf:CD630_10830 or cdc:CD196_0043 or cdf:CD630_23260 or cdf:CD630_00430 or cdf:CD630_00410 or cdf:CD630_23270 or cdf:CD630_22800 or cdf:CD630_22820

3. Protein-N(pai)-phosphohistidine:N-Acetyl-D-galactosamine N(pai)-phosphotransferase, EC 2.7.1.69
   N-Acetyl-beta-D-galactosamine + Protein N-pros-phosphohistidine ⇌ N-Acetyl-D-galactosamine 6-phosphate + Protein histidine  (cytosol)
   Genes: arf:AR1Y2_0555 or stea:C0679_02715

4. CTP:D-Tagatose 6-phosphate 1-phosphotransferase, EC 2.7.1.11
   CTP + D-Tagatose 6-phosphate ⇌ CDP + D-Tagatose 1,6-biphosphate + H+  (cytosol)
   Genes: pdc:CDIF630_03359 or cdf:CD630_33950

5. ITP:D-Tagatose 6-phosphate 1-phosphotransferase, EC 2.7.1.11
   ITP + D-Tagatose 6-phosphate ⇌ IDP + H+ + D-Tagatose 1,6-biphosphate  (cytosol)
   Genes: pdc:CDIF630_03359 or cdf:CD630_33950

6. UTP:D-Tagatose 6-phosphate 1-phosphotransferase, EC 2.7.1.11
   UTP + D-Tagatose 6-phosphate ⇌ UDP + H+ + D-Tagatose 1,6-biphosphate  (cytosol)
   Genes: pdc:CDIF630_03359 or cdf:CD630_33950

7. ATP:D-tagatose-6-phosphate 1-phosphotransferase, EC 2.7.1.11, 2.7.1.144, 2.7.1.56
   ATP + D-Tagatose 6-phosphate ⇌ ADP + H+ + D-Tagatose 1,6-biphosphate  (cytosol)
   Genes: pdc:CDIF630_03359 or cdf:CD630_31100 or cdf:CD630_34510 or cdf:CD630_33950

8. D-Tagatose 1,6-Bisphosphate D-Glyceraldehyde-3-Phosphate-Lyase (Glycerone-Phosphate-Forming), EC 4.1.2.40
   D-Tagatose 1,6-biphosphate ⇌ Glycerone-phosphate + Glyceraldehyde3-phosphate  (cytosol)
   Genes: lgo:JCM16774_0618 or cdf:CD630_30740 or cdf:CD630_34480

9. Sucrose Alpha-Glucohydrolase, EC 3.2.1.10, 3.2.1.20, 3.2.1.26
   Sucrose + H2O ⇌ D-Fructose + ALPHA-D-GLUCOSE  (cytosol)
   Genes: bif:N288_07385 or cdc:CD196_0424 or cdc:CD196_1725

10. Stachyose Fructohydrolase, EC 3.2.1.26
   Stachyose + H2O ⇌ Manninotriose + D-Fructose  (cytosol)
   Genes: cdc:CD196_1725

11. Raffinose Fructohydrolase, EC 3.2.1.26
   Melitose + H2O ⇌ Melibiose + D-Fructose  (cytosol)
   Genes: cdc:CD196_1725

12. Lactose galactohydrolase, EC 3.2.1.108
   H2O + beta-Lactose ⇌ beta D-Galactose + ALPHA-D-GLUCOSE  (cytosol)
   Genes: mbas:ALGA_0699

13. UDPglucose:alpha-D-galactose-1-phosphate uridylyltransferase, EC 2.7.7.12
   D-Galactose 1-phosphate + UDP-glucose ⇌ UDP-galactose + Glucose-1-phosphate  (cytosol)
   Genes: cdc:CD196_1203

14. 4-epimerase, EC 5.1.3.2
   UDP-glucose ⇌ UDP-galactose  (cytosol)
   Genes: cdc:CD196_2555

Subsystem: Galactose metabolism